# Metabolic pathways - Halanaeroarchaeum sulfurireducens M27-SA2 (part 3 of 4)
KEGG pathway hsf01100
Organism: Halanaeroarchaeum sulfurireducens M27-SA2 (Prokaryotes > Archaea > Methanobacteriota > Halanaeroarchaeum)
Derived from the reference map by orthology, which does not show that the pathway is active here.

Shikimate pathway, phosphoenolpyruvate + erythrose-4P => chorismate (module M00022, partly present)
6. Shikimate 3-phosphate <=> 5-O-(1-Carboxyvinyl)-3-phosphoshikimate. Phosphoenolpyruvate + Shikimate 3-phosphate <=> Orthophosphate + 5-O-(1-Carboxyvinyl)-3-phosphoshikimate (R03460, EC 2.5.1.19). Catalysed by 3-phosphoshikimate 1-carboxyvinyltransferase: aroA (HLASA_1626).
7. 5-O-(1-Carboxyvinyl)-3-phosphoshikimate <=> Chorismate. 5-O-(1-Carboxyvinyl)-3-phosphoshikimate <=> Chorismate + Orthophosphate (R01714, EC 4.2.3.5). Catalysed by chorismate synthase: aroC (HLASA_1625).

NAD biosynthesis, aspartate => quinolinate => NAD (module M00115, partly present)
1. L-Aspartate <=> Iminoaspartate. L-Aspartate + Oxygen <=> Iminoaspartate + Hydrogen peroxide (R00481, EC 1.4.3.16). Catalysed by L-aspartate oxidase: nadB (HLASA_1022).
2. Iminoaspartate <=> Quinolinate. Quinolinate + 2 H2O + Orthophosphate <=> Iminoaspartate + Glycerone phosphate (R04292, EC 2.5.1.72). Catalysed by quinolinate synthase: nadA (HLASA_1023).
3. Quinolinate <=> Nicotinate D-ribonucleotide. Nicotinate D-ribonucleotide + Diphosphate + CO2 <=> Quinolinate + 5-Phospho-alpha-D-ribose 1-diphosphate (R03348, EC 2.4.2.19). Catalysed by nicotinate-nucleotide pyrophosphorylase (carboxylating): nadC (HLASA_1021).
4. Nicotinate D-ribonucleotide <=> Deamino-NAD+. ATP + Nicotinate D-ribonucleotide <=> Diphosphate + Deamino-NAD+ (R03005, EC 2.7.7.1). Catalysed by nicotinamide-nucleotide adenylyltransferase: nadM (HLASA_0612).
5. Deamino-NAD+ <=> NAD+. ATP + Deamino-NAD+ + Ammonia <=> AMP + Diphosphate + NAD+ (R00189, EC 6.3.1.5). Catalysed by NAD+ synthase: nadE1 (HLASA_0082), nadE (HLASA_1957).

Menaquinone biosynthesis, chorismate (+ polyprenyl-PP) => menaquinol (module M00116, partly present)
1. Chorismate <=> Isochorismate (R01717, EC 5.4.4.2). Catalysed by menaquinone-specific isochorismate synthase: menF (HLASA_1294).
2. Isochorismate <=> 2-Succinyl-5-enolpyruvyl-6-hydroxy-3-cyclohexene-1-carboxylate. Isochorismate + 2-Oxoglutarate <=> 2-Succinyl-5-enolpyruvyl-6-hydroxy-3-cyclohexene-1-carboxylate + CO2 (R08165, EC 2.2.1.9). Catalysed by 2-succinyl-5-enolpyruvyl-6-hydroxy-3-cyclohexene-1-carboxylate synthase: menD (HLASA_1295).
3. 2-Succinyl-5-enolpyruvyl-6-hydroxy-3-cyclohexene-1-carboxylate <=> (1R,6R)-6-Hydroxy-2-succinylcyclohexa-2,4-diene-1-carboxylate. Reaction R08166. No gene is listed for this step.
4. (1R,6R)-6-Hydroxy-2-succinylcyclohexa-2,4-diene-1-carboxylate <=> 2-Succinylbenzoate. Reaction R04031. No gene is listed for this step.
5. 2-Succinylbenzoate <=> 2-Succinylbenzoyl-CoA. ATP + 2-Succinylbenzoate + CoA <=> AMP + Diphosphate + 2-Succinylbenzoyl-CoA (R04030, EC 6.2.1.26). Catalysed by o-succinylbenzoate---CoA ligase: menE (HLASA_1299).
6. 2-Succinylbenzoyl-CoA <=> 1,4-Dihydroxy-2-naphthoyl-CoA. 2-Succinylbenzoyl-CoA <=> 1,4-Dihydroxy-2-naphthoyl-CoA + H2O (R07263, EC 4.1.3.36). Catalysed by naphthoate synthase: menB (HLASA_1296).
7. 1,4-Dihydroxy-2-naphthoyl-CoA <=> 1,4-Dihydroxy-2-naphthoate. Reaction R07262. No gene is listed for this step.
8. 1,4-Dihydroxy-2-naphthoate + all-trans-Polyprenyl diphosphate <=> Demethylmenaquinol. all-trans-Polyprenyl diphosphate + 1,4-Dihydroxy-2-naphthoate <=> Demethylmenaquinol + Diphosphate + CO2 (R10757, EC 2.5.1.74). Catalysed by 1,4-dihydroxy-2-naphthoate polyprenyltransferase: menA (HLASA_1297).
9. Demethylmenaquinol <=> Menaquinol. Reaction R09736. No gene is listed for this step.

Lysine biosynthesis, mediated by LysW, 2-aminoadipate => lysine (module M00031, partly present)
1. L-2-Aminoadipate <=> LysW-gamma-L-alpha-aminoadipate. Reaction R09775. No gene is listed for this step.
2. LysW-gamma-L-alpha-aminoadipate <=> LysW-gamma-L-alpha-aminoadipyl 6-phosphate. LysW-gamma-L-alpha-aminoadipate + ATP <=> LysW-gamma-L-alpha-aminoadipyl 6-phosphate + ADP (R09776, EC 2.7.2.17). Catalysed by [amino group carrier protein]-L-2-aminoadipate/L-glutamate 6-kinase: argB.
3. LysW-gamma-L-alpha-aminoadipyl 6-phosphate <=> LysW-gamma-L-alpha-aminoadipate 6-semialdehyde. LysW-gamma-L-alpha-aminoadipyl 6-phosphate + NADPH + H+ <=> LysW-gamma-L-alpha-aminoadipate 6-semialdehyde + NADP+ + Orthophosphate (R09777, EC 1.2.1.103). Catalysed by [amino group carrier protein]-6-phospho-L-2-aminoadipate/5-phospho-L-glutamate reductase: argC.
4. LysW-gamma-L-alpha-aminoadipate 6-semialdehyde <=> LysW-gamma-L-lysine. LysW-gamma-L-alpha-aminoadipate 6-semialdehyde + L-Glutamate <=> LysW-gamma-L-lysine + 2-Oxoglutarate (R09778, EC 2.6.1.118). Catalysed by [amino-group carrier protein]-gamma-(L-lysyl/L-ornithyl)-L-glutamate aminotransferase: argD.
5. LysW-gamma-L-lysine <=> L-Lysine. LysW-gamma-L-lysine + H2O <=> L-Lysine + alpha-Aminoadipate carrier protein LysW (R09779, EC 3.5.1.130). Catalysed by [amino group carrier protein]-lysine/ornithine hydrolase: argE2.

Guanine ribonucleotide biosynthesis, IMP => GDP,GTP (module M00050, partly present)
1. IMP <=> Xanthosine 5'-phosphate. IMP + NAD+ + H2O <=> Xanthosine 5'-phosphate + NADH + H+ (R01130, EC 1.1.1.205). Catalysed by IMP dehydrogenase: guaB (HLASA_1554).
2. Xanthosine 5'-phosphate <=> GMP. ATP + Xanthosine 5'-phosphate + Ammonia <=> AMP + Diphosphate + GMP (R01230, EC 6.3.5.2). Catalysed by GMP synthase (glutamine-hydrolysing): guaAa (HLASA_0559), guaA1 (HLASA_0980), guaAb (HLASA_1886), guaA2 (HLASA_2119). Alternatively: ATP + Xanthosine 5'-phosphate + L-Glutamine + H2O <=> AMP + Diphosphate + GMP + L-Glutamate (R01231, EC 6.3.5.2). Catalysed by GMP synthase (glutamine-hydrolysing): guaAa, guaA1, guaAb, guaA2.
3. GMP <=> GDP. Reaction R00332. No gene is listed for this step.
4. GDP <=> GTP. ATP + GDP <=> ADP + GTP (R00330, EC 2.7.4.6). Catalysed by nucleoside-diphosphate kinase: ndk.

Phenylalanine biosynthesis, chorismate => phenylpyruvate => phenylalanine (module M00024, partly present)
1. Chorismate <=> Prephenate (R01715, EC 5.4.99.5). Catalysed by chorismate mutase: HLASA_1632.
2. Prephenate <=> Phenylpyruvate. Prephenate <=> Phenylpyruvate + H2O + CO2 (R01373, EC 4.2.1.51). Catalysed by prephenate dehydratase: pheA (HLASA_2068).
3. Phenylpyruvate <=> L-Phenylalanine. L-Phenylalanine + 2-Oxoglutarate <=> Phenylpyruvate + L-Glutamate (R00694, EC 2.6.1.1, 2.6.1.9). Catalysed by aspartate aminotransferase: aspC3 (HLASA_0756), aspC4 (HLASA_1229); histidinol-phosphate aminotransferase: hisC.

Tyrosine biosynthesis, chorismate => HPP => tyrosine (module M00025, partly present)
1. Chorismate <=> Prephenate. Reaction R01715 (HLASA_1632), as in step 1 of module M00024.
2. Prephenate <=> 3-(4-Hydroxyphenyl)pyruvate. Prephenate + NAD+ <=> 3-(4-Hydroxyphenyl)pyruvate + CO2 + NADH + H+ (R01728, EC 1.3.1.12). Catalysed by prephenate dehydrogenase: tyrA (HLASA_1629).
3. 3-(4-Hydroxyphenyl)pyruvate <=> L-Tyrosine. L-Tyrosine + 2-Oxoglutarate <=> 3-(4-Hydroxyphenyl)pyruvate + L-Glutamate (R00734, EC 2.6.1.1, 2.6.1.9). Catalysed by aspartate aminotransferase: aspC3, aspC4; histidinol-phosphate aminotransferase: hisC.

Pentose phosphate pathway, oxidative phase, glucose-6P => ribulose-5P (module M00006, partly present)
1. beta-D-Glucose 6-phosphate <=> D-Glucono-1,5-lactone 6-phosphate. beta-D-Glucose 6-phosphate + NAD+ <=> D-Glucono-1,5-lactone 6-phosphate + NADH + H+ (R10907, EC 1.1.1.388). Catalysed by NAD+ dependent glucose-6-phosphate dehydrogenase: HLASA_0476.
2. D-Glucono-1,5-lactone 6-phosphate <=> 6-Phospho-D-gluconate. Reaction R02035. No gene is listed for this step.
3. 6-Phospho-D-gluconate <=> D-Ribulose 5-phosphate. 6-Phospho-D-gluconate + NADP+ <=> D-Ribulose 5-phosphate + CO2 + NADPH + H+ (R01528, EC 1.1.1.44). Catalysed by 6-phosphogluconate dehydrogenase: gndA (HLASA_0275). Alternatively: 6-Phospho-D-gluconate + NAD+ <=> D-Ribulose 5-phosphate + CO2 + NADH + H+ (R10221, EC 1.1.1.343). Catalysed by 6-phosphogluconate dehydrogenase: gndA.

Proline metabolism (module M00972, partly present)
1. L-Ornithine <=> L-Glutamate 5-semialdehyde. Reaction R00667. No gene is listed for this step.
2. L-Glutamate 5-semialdehyde <=> (S)-1-Pyrroline-5-carboxylate. L-Glutamate 5-semialdehyde <=> (S)-1-Pyrroline-5-carboxylate + H2O (R03314). Non-enzymatic.
3. (S)-1-Pyrroline-5-carboxylate <=> L-Proline. L-Proline + NAD+ <=> (S)-1-Pyrroline-5-carboxylate + NADH + H+ (R01248, EC 1.5.1.2). Catalysed by pyrroline-5-carboxylate reductase: proC. Alternatively: Reaction R01251 (proC), as in step 4 of module M00015.
4. L-Proline <=> (S)-1-Pyrroline-5-carboxylate. L-Proline + Quinone <=> (S)-1-Pyrroline-5-carboxylate + Hydroquinone (R01253, EC 1.5.5.2). Catalysed by proline dehydrogenase: putA (HLASA_1800).

UDP-GlcNAc biosynthesis, prokaryotes, Fru-6P => UDP-GlcNAc (module M00909, partly present)
1. D-Fructose 6-phosphate <=> D-Glucosamine 6-phosphate. L-Glutamine + D-Fructose 6-phosphate <=> L-Glutamate + D-Glucosamine 6-phosphate (R00768, EC 2.6.1.16). Catalysed by glutamine---fructose-6-phosphate transaminase (isomerizing): glmS (HLASA_0886).
2. D-Glucosamine 6-phosphate <=> alpha-D-Glucosamine 1-phosphate. Reaction R02060. No gene is listed for this step.
3. alpha-D-Glucosamine 1-phosphate <=> N-Acetyl-alpha-D-glucosamine 1-phosphate. Acetyl-CoA + alpha-D-Glucosamine 1-phosphate <=> CoA + N-Acetyl-alpha-D-glucosamine 1-phosphate (R05332, EC 2.3.1.157). Catalysed by UDP-N-acetylglucosamine diphosphorylase / glucose-1-phosphate thymidylyltransferase / UDP-N-acetylgalactosamine diphosphorylase / glucosamine-1-phosphate N-acetyltransferase / galactosamine-1-phosphate N-acetyltransferase: glmU (HLASA_0887).
4. N-Acetyl-alpha-D-glucosamine 1-phosphate <=> UDP-N-acetyl-alpha-D-glucosamine. UTP + N-Acetyl-alpha-D-glucosamine 1-phosphate <=> Diphosphate + UDP-N-acetyl-alpha-D-glucosamine (R00416, EC 2.7.7.23). Catalysed by UDP-N-acetylglucosamine diphosphorylase / glucose-1-phosphate thymidylyltransferase / UDP-N-acetylgalactosamine diphosphorylase / glucosamine-1-phosphate N-acetyltransferase / galactosamine-1-phosphate N-acetyltransferase: glmU.

UDP-GalNAcA biosynthesis, UDP-GlcNAc => UDP-GalNAcA (module M01036, partly present)
1. UDP-N-acetyl-alpha-D-glucosamine <=> UDP-N-acetyl-2-amino-2-deoxy-D-glucuronate. UDP-N-acetyl-alpha-D-glucosamine + 2 NAD+ + H2O <=> UDP-N-acetyl-2-amino-2-deoxy-D-glucuronate + 2 NADH + 2 H+ (R00421, EC 1.1.1.136). Catalysed by UDP-N-acetyl-D-glucosamine dehydrogenase: ugd1 (HLASA_0917).
2. UDP-N-acetyl-2-amino-2-deoxy-D-glucuronate <=> UDP-N-acetyl-D-galactosaminuronic acid (R08706, EC 5.1.3.45). Catalysed by UDP-N-acetylglucosamine/UDP-N-acetyl-alpha-D-glucosaminouronate 4-epimerase: galE2 (HLASA_0916).
3. From the substrate of step 1: UDP-N-acetyl-alpha-D-glucosamine <=> UDP-N-acetyl-D-galactosamine (R00418, EC 5.1.3.7). Catalysed by UDP-N-acetylglucosamine/UDP-N-acetyl-alpha-D-glucosaminouronate 4-epimerase: galE2.
4. UDP-N-acetyl-D-galactosamine <=> UDP-N-acetyl-D-galactosaminuronic acid. Reaction R06894. No gene is listed for this step.

UDP-GalNAc biosynthesis, Fru-6P => UDP-GalNAc (module M01002, partly present)
1. D-Fructose 6-phosphate <=> D-Glucosamine 6-phosphate. Reaction R00768 (glmS), as in step 1 of module M00909.
2. D-Glucosamine 6-phosphate <=> D-Galactosamine 6-phosphate. Reaction R12220. No gene is listed for this step.
3. D-Galactosamine 6-phosphate <=> alpha-D-Galactosamine 1-phosphate. Reaction R12221. No gene is listed for this step.
4. alpha-D-Galactosamine 1-phosphate <=> N-Acetyl-alpha-D-galactosamine 1-phosphate. Acetyl-CoA + alpha-D-Galactosamine 1-phosphate <=> CoA + N-Acetyl-alpha-D-galactosamine 1-phosphate (R12242, EC 2.3.1.276). Catalysed by UDP-N-acetylglucosamine diphosphorylase / glucose-1-phosphate thymidylyltransferase / UDP-N-acetylgalactosamine diphosphorylase / glucosamine-1-phosphate N-acetyltransferase / galactosamine-1-phosphate N-acetyltransferase: glmU.
5. N-Acetyl-alpha-D-galactosamine 1-phosphate <=> UDP-N-acetyl-D-galactosamine. UTP + N-Acetyl-alpha-D-galactosamine 1-phosphate <=> Diphosphate + UDP-N-acetyl-D-galactosamine (R10183, EC 2.7.7.83). Catalysed by UDP-N-acetylglucosamine diphosphorylase / glucose-1-phosphate thymidylyltransferase / UDP-N-acetylgalactosamine diphosphorylase / glucosamine-1-phosphate N-acetyltransferase / galactosamine-1-phosphate N-acetyltransferase: glmU.

Serine biosynthesis, glycerate-3P => serine (module M00020, partly present)
1. 3-Phospho-D-glycerate <=> 3-Phosphonooxypyruvate. 3-Phospho-D-glycerate + NAD+ <=> 3-Phosphonooxypyruvate + NADH + H+ (R01513, EC 1.1.1.95). Catalysed by D-3-phosphoglycerate dehydrogenase / 2-oxoglutarate reductase: serA2 (HLASA_2184).
2. 3-Phosphonooxypyruvate <=> O-Phospho-L-serine. Reaction R04173. No gene is listed for this step.
3. O-Phospho-L-serine <=> L-Serine. O-Phospho-L-serine + H2O <=> L-Serine + Orthophosphate (R00582, EC 3.1.3.3). Catalysed by phosphoserine phosphatase: pspH2 (HLASA_2185).

Methionine degradation (module M00035, partly present)
1. L-Methionine <=> S-Adenosyl-L-methionine. Orthophosphate + Diphosphate + S-Adenosyl-L-methionine <=> ATP + L-Methionine + H2O (R00177, EC 2.5.1.6). Catalysed by S-adenosylmethionine synthetase: metK (HLASA_1028), mat (HLASA_1573).
2. S-Adenosyl-L-methionine <=> S-Adenosyl-L-homocysteine. Reaction R04858. No gene is listed for this step.
3. S-Adenosyl-L-homocysteine <=> L-Homocysteine. S-Adenosyl-L-homocysteine + H2O <=> Adenosine + L-Homocysteine (R00192, EC 3.13.2.1). Catalysed by adenosylhomocysteinase: achY (HLASA_2090).
4. L-Serine + L-Homocysteine <=> L-Cystathionine. Reaction R01290. No gene is listed for this step.

Polyamine biosynthesis, arginine => agmatine => putrescine => spermidine (module M00133, partly present)
1. L-Arginine <=> Agmatine. L-Arginine <=> Agmatine + CO2 (R00566, EC 4.1.1.19). Catalysed by arginine decarboxylase: HLASA_0171.
2. Agmatine <=> Putrescine. Agmatine + H2O <=> Putrescine + Urea (R01157, EC 3.5.3.11). Catalysed by agmatinase: speB (HLASA_1827).
3. New starting compound: S-Adenosyl-L-methionine <=> S-Adenosylmethioninamine. Reaction R00178. No gene is listed for this step.
4. S-Adenosylmethioninamine + Putrescine <=> Spermidine. Reaction R01920. No gene is listed for this step.

UDP-Glc biosynthesis, Glc => UDP-Glc (module M00549, partly present)
1. alpha-D-Glucose <=> alpha-D-Glucose 6-phosphate. Reaction R01786 or R02189. No gene is listed for this step.
2. alpha-D-Glucose 6-phosphate <=> D-Glucose 1-phosphate. D-Glucose 1-phosphate <=> alpha-D-Glucose 6-phosphate (R00959, EC 5.4.2.2). Catalysed by phosphomannomutase / phosphoglucomutase: pmu1 (HLASA_0143).
3. D-Glucose 1-phosphate <=> UDP-glucose. UTP + D-Glucose 1-phosphate <=> Diphosphate + UDP-glucose (R00289, EC 2.7.7.9). Catalysed by UTP--glucose-1-phosphate uridylyltransferase: galU (HLASA_0931).

dTDP-L-Rha biosynthesis, Glc-1P => dTDP-L-Rha (module M00793, partly present)
1. D-Glucose 1-phosphate <=> dTDP-glucose. dTTP + D-Glucose 1-phosphate <=> Diphosphate + dTDP-glucose (R02328, EC 2.7.7.24). Catalysed by glucose-1-phosphate thymidylyltransferase: HLASA_0675, graD1 (HLASA_0885), graD2 (HLASA_0897), graD3 (HLASA_0899), graD4 (HLASA_1516); UDP-N-acetylglucosamine diphosphorylase / glucose-1-phosphate thymidylyltransferase / UDP-N-acetylgalactosamine diphosphorylase / glucosamine-1-phosphate N-acetyltransferase / galactosamine-1-phosphate N-acetyltransferase: glmU.
2. dTDP-glucose <=> dTDP-4-oxo-6-deoxy-D-glucose. dTDP-glucose <=> dTDP-4-oxo-6-deoxy-D-glucose + H2O (R06513, EC 4.2.1.46). Catalysed by dTDP-glucose 4,6-dehydratase: rfbB2 (HLASA_0932).
3. dTDP-4-oxo-6-deoxy-D-glucose <=> dTDP-4-dehydro-beta-L-rhamnose. Reaction R06514. No gene is listed for this step.
4. dTDP-4-dehydro-beta-L-rhamnose <=> dTDP-L-rhamnose. Reaction R02777. No gene is listed for this step.

Further reactions
Acetoacetyl-[acp] <=> (3R)-3-Hydroxybutanoyl-[acyl-carrier protein]. (3R)-3-Hydroxybutanoyl-[acyl-carrier protein] + NADP+ <=> Acetoacetyl-[acp] + NADPH + H+ (R04533, EC 1.1.1.100). Catalysed by 3-oxoacyl-[acyl-carrier protein] reductase: fabG1 (HLASA_0375), fabG2 (HLASA_1015), fabG3 (HLASA_1545), HLASA_2121.
3-Oxohexanoyl-[acp] <=> (3R)-3-Hydroxyhexanoyl-[acyl-carrier protein]. (3R)-3-Hydroxyhexanoyl-[acyl-carrier protein] + NADP+ <=> 3-Oxohexanoyl-[acp] + NADPH + H+ (R04953, EC 1.1.1.100). Catalysed by 3-oxoacyl-[acyl-carrier protein] reductase: fabG1, fabG2, fabG3, HLASA_2121.
3-Oxooctanoyl-[acp] <=> (3R)-3-Hydroxyoctanoyl-[acyl-carrier protein]. (3R)-3-Hydroxyoctanoyl-[acyl-carrier protein] + NADP+ <=> 3-Oxooctanoyl-[acp] + NADPH + H+ (R04536, EC 1.1.1.100). Catalysed by 3-oxoacyl-[acyl-carrier protein] reductase: fabG1, fabG2, fabG3, HLASA_2121.
3-Oxodecanoyl-[acp] <=> (3R)-3-Hydroxydecanoyl-[acyl-carrier protein]. (3R)-3-Hydroxydecanoyl-[acyl-carrier protein] + NADP+ <=> 3-Oxodecanoyl-[acp] + NADPH (R04534, EC 1.1.1.100). Catalysed by 3-oxoacyl-[acyl-carrier protein] reductase: fabG1, fabG2, fabG3, HLASA_2121.
3-Oxododecanoyl-[acp] <=> (3R)-3-Hydroxydodecanoyl-[acyl-carrier protein]. (3R)-3-Hydroxydodecanoyl-[acyl-carrier protein] + NADP+ <=> 3-Oxododecanoyl-[acp] + NADPH + H+ (R04964, EC 1.1.1.100). Catalysed by 3-oxoacyl-[acyl-carrier protein] reductase: fabG1, fabG2, fabG3, HLASA_2121.
3-Oxotetradecanoyl-[acp] <=> (3R)-3-Hydroxytetradecanoyl-[acyl-carrier protein]. (3R)-3-Hydroxytetradecanoyl-[acyl-carrier protein] + NADP+ <=> 3-Oxotetradecanoyl-[acp] + NADPH + H+ (R04566, EC 1.1.1.100). Catalysed by 3-oxoacyl-[acyl-carrier protein] reductase: fabG1, fabG2, fabG3, HLASA_2121.
3-Oxohexadecanoyl-[acp] <=> (3R)-3-Hydroxypalmitoyl-[acyl-carrier protein]. (3R)-3-Hydroxypalmitoyl-[acyl-carrier protein] + NADP+ <=> 3-Oxohexadecanoyl-[acp] + NADPH + H+ (R04543, EC 1.1.1.100). Catalysed by 3-oxoacyl-[acyl-carrier protein] reductase: fabG1, fabG2, fabG3, HLASA_2121.
3-Oxohexanoyl-CoA <=> Butanoyl-CoA + Acetyl-CoA. Acetyl-CoA + Butanoyl-CoA <=> CoA + 3-Oxohexanoyl-CoA (R01177, EC 2.3.1.9). Catalysed by acetyl-CoA C-acetyltransferase: acaB.
Crotonoyl-CoA <=> (S)-3-Hydroxybutanoyl-CoA. (S)-3-Hydroxybutanoyl-CoA <=> Crotonoyl-CoA + H2O (R03026, EC 4.2.1.150). Catalysed by short-chain-enoyl-CoA hydratase: hbd2 (HLASA_0726).
Acetyl-CoA <=> Malonyl-CoA. ATP + Acetyl-CoA + HCO3- <=> ADP + Orthophosphate + Malonyl-CoA (R00742, EC 6.4.1.2). Catalysed by acetyl-CoA/propionyl-CoA/long-chain acyl-CoA carboxylase, biotin carboxylase, biotin carboxyl carrier protein: accC (HLASA_1683); acetyl-CoA/propionyl-CoA carboxylase carboxyl transferase subunit: accD (HLASA_1685).
Propanoyl-CoA <=> (S)-Methylmalonyl-CoA. ATP + Propanoyl-CoA + HCO3- <=> ADP + Orthophosphate + (S)-Methylmalonyl-CoA (R01859, EC 6.4.1.3). Catalysed by acetyl-CoA/propionyl-CoA/long-chain acyl-CoA carboxylase, biotin carboxylase, biotin carboxyl carrier protein: accC; acetyl-CoA/propionyl-CoA carboxylase carboxyl transferase subunit: accD.
trans,trans-Farnesyl diphosphate <=> Presqualene diphosphate. 2 trans,trans-Farnesyl diphosphate <=> Diphosphate + Presqualene diphosphate (R00702, EC 2.5.1.21). Catalysed by farnesyl-diphosphate farnesyltransferase: fdfT (HLASA_1547).
Presqualene diphosphate <=> Squalene. Presqualene diphosphate + NADPH + H+ <=> Diphosphate + Squalene + NADP+ (R02872, EC 2.5.1.21). Catalysed by farnesyl-diphosphate farnesyltransferase: fdfT.
Pyruvate <=> Phosphoenolpyruvate. ATP + Pyruvate + H2O <=> AMP + Phosphoenolpyruvate + Orthophosphate (R00199, EC 2.7.9.2). Catalysed by pyruvate, water dikinase: ppsA (HLASA_0639).
2-Oxoglutarate <=> L-Glutamate. L-Glutamate + NADP+ + H2O <=> 2-Oxoglutarate + Ammonia + NADPH + H+ (R00248, EC 1.4.1.3). Catalysed by glutamate dehydrogenase (NAD(P)+): gdhA1 (HLASA_0488), gdhA2 (HLASA_1232).
7,8-Dihydroneopterin <=> 6-(Hydroxymethyl)-7,8-dihydropterin. 7,8-Dihydroneopterin <=> Glycolaldehyde + 6-(Hydroxymethyl)-7,8-dihydropterin (R03504, EC 4.1.2.25). Catalysed by dihydroneopterin aldolase: HLASA_0487.
6-(Hydroxymethyl)-7,8-dihydropterin <=> 6-Hydroxymethyl-7,8-dihydropterin diphosphate. ATP + 6-(Hydroxymethyl)-7,8-dihydropterin <=> AMP + 6-Hydroxymethyl-7,8-dihydropterin diphosphate (R03503, EC 2.7.6.3). Catalysed by 2-amino-4-hydroxy-6-hydroxymethyldihydropteridine diphosphokinase: HLASA_1085.
6-(Hydroxymethyl)-7,8-dihydropterin <=> Dihydropteroate. 6-(Hydroxymethyl)-7,8-dihydropterin + 4-Aminobenzoate <=> Dihydropteroate + H2O (R03066, EC 2.5.1.15). Catalysed by dihydropteroate synthase: HLASA_1084; dihydrofolate synthase / dihydropteroate synthase: folP (HLASA_0705).
6-Hydroxymethyl-7,8-dihydropterin diphosphate <=> Dihydropteroate. 6-Hydroxymethyl-7,8-dihydropterin diphosphate + 4-Aminobenzoate <=> Diphosphate + Dihydropteroate (R03067, EC 2.5.1.15). Catalysed by dihydropteroate synthase: HLASA_1084; dihydrofolate synthase / dihydropteroate synthase: folP.
Dihydropteroate <=> Dihydrofolate. ATP + Dihydropteroate + L-Glutamate <=> ADP + Orthophosphate + Dihydrofolate (R02237, EC 6.3.2.12). Catalysed by dihydrofolate synthase / dihydropteroate synthase: folP.
Geranylgeranyl diphosphate <=> Prephytoene diphosphate. 2 Geranylgeranyl diphosphate <=> Diphosphate + Prephytoene diphosphate (R02065, EC 2.5.1.32). Catalysed by 15-cis-phytoene synthase: crtB (HLASA_0241).
Prephytoene diphosphate <=> 15-cis-Phytoene. Prephytoene diphosphate <=> Diphosphate + 15-cis-Phytoene (R04218, EC 2.5.1.32). Catalysed by 15-cis-phytoene synthase: crtB.
(S)-2-Hydroxyglutarate <=> 2-Oxoglutarate. (S)-2-Hydroxyglutarate + Quinone <=> 2-Oxoglutarate + Hydroquinone (R12217, EC 1.1.5.13). Catalysed by (S)-2-hydroxyglutarate dehydrogenase: HLASA_1179.
alpha-D-Glucose 6-phosphate <=> beta-D-Glucose 6-phosphate (R02739, EC 5.3.1.9). Catalysed by glucose-6-phosphate isomerase: pgi.
2-Phosphoglycolate <=> Glycolate. 2-Phosphoglycolate + H2O <=> Glycolate + Orthophosphate (R01334, EC 3.1.3.18). Catalysed by phosphoglycolate phosphatase: HLASA_1832; phosphoglycolate phosphatase: HLASA_1181.
Glyoxylate + L-Glutamate <=> 2-Oxoglutarate + Glycine. Glycine + 2-Oxoglutarate <=> Glyoxylate + L-Glutamate (R00372, EC 2.6.1.44). Catalysed by alanine-glyoxylate transaminase / serine-glyoxylate transaminase / serine-pyruvate transaminase: HLASA_1658.
Glyoxylate <=> Glycine. L-Alanine + Glyoxylate <=> Pyruvate + Glycine (R00369, EC 2.6.1.44). Catalysed by alanine-glyoxylate transaminase / serine-glyoxylate transaminase / serine-pyruvate transaminase: HLASA_1658.
3-Ketoglutaryl-[acp] methyl ester <=> 3-Hydroxyglutaryl-[acp] methyl ester. 3-Ketoglutaryl-[acp] methyl ester + NADPH + H+ <=> 3-Hydroxyglutaryl-[acp] methyl ester + NADP+ (R10116, EC 1.1.1.100). Catalysed by 3-oxoacyl-[acyl-carrier protein] reductase: fabG1, fabG2, fabG3, HLASA_2121.
3-Ketopimeloyl-[acp] methyl ester <=> 3-Hydroxypimeloyl-[acp] methyl ester. 3-Ketopimeloyl-[acp] methyl ester + NADPH + H+ <=> 3-Hydroxypimeloyl-[acp] methyl ester + NADP+ (R10120, EC 1.1.1.100). Catalysed by 3-oxoacyl-[acyl-carrier protein] reductase: fabG1, fabG2, fabG3, HLASA_2121.
Adenylyl-[sulfur-carrier protein] <=> Thiocarboxy-[sulfur-carrier protein]. [Enzyme]-S-sulfanylcysteine + Adenylyl-[sulfur-carrier protein] + Reduced acceptor <=> AMP + Thiocarboxy-[sulfur-carrier protein] + [Enzyme]-cysteine + Acceptor (R07461, EC 2.8.1.4). Catalysed by tRNA uracil 4-sulfurtransferase: thiI (HLASA_1572).
4-Hydroxy-3-polyprenylbenzoate <=> 2-Polyprenylphenol. 2-Polyprenylphenol + CO2 <=> 4-Hydroxy-3-polyprenylbenzoate (R04985, EC 4.1.1.98). Catalysed by flavin prenyltransferase: ubiX.
UDP-glucose <=> UDP-glucuronate. UDP-glucose + H2O + 2 NAD+ <=> UDP-glucuronate + 2 NADH + 2 H+ (R00286, EC 1.1.1.22). Catalysed by UDPglucose 6-dehydrogenase: ugd2 (HLASA_1540).
L-Leucine <=> 4-Methyl-2-oxopentanoate. L-Leucine + 2-Oxoglutarate <=> 4-Methyl-2-oxopentanoate + L-Glutamate (R01090, EC 2.6.1.42). Catalysed by branched-chain amino acid aminotransferase: ilvE, pabC.
D-Mannose 6-phosphate <=> D-Mannose 1-phosphate (R01818, EC 5.4.2.8). Catalysed by phosphomannomutase / phosphoglucomutase: pmu1.
Oxaloacetate <=> L-Aspartate. L-Aspartate + 2-Oxoglutarate <=> Oxaloacetate + L-Glutamate (R00355, EC 2.6.1.1). Catalysed by aspartate aminotransferase: aspC3, aspC4.
5-Formyl-5,6,7,8-tetrahydromethanopterin <=> 5,10-Methenyltetrahydromethanopterin. 5,10-Methenyltetrahydromethanopterin + H2O <=> 5-Formyl-5,6,7,8-tetrahydromethanopterin + H+ (R03464, EC 3.5.4.27). Catalysed by methenyltetrahydromethanopterin cyclohydrolase: HLASA_1791.
5,10-Methylenetetrahydromethanopterin <=> 5-Methyl-5,6,7,8-tetrahydromethanopterin. 5,10-Methylenetetrahydromethanopterin + Reduced coenzyme F420 <=> 5-Methyl-5,6,7,8-tetrahydromethanopterin + Coenzyme F420 (R04464, EC 1.5.98.2). Catalysed by 5,10-methylenetetrahydromethanopterin reductase: mer (HLASA_0415).
N-Acetyl-L-citrulline <=> L-Citrulline. N-Acetyl-L-citrulline + H2O <=> Acetate + L-Citrulline (R09107, EC 3.5.1.16). Catalysed by acetylornithine deacetylase: argE1 (HLASA_0386).
Indoleglycerol phosphate <=> Indole. Indoleglycerol phosphate <=> Indole + D-Glyceraldehyde 3-phosphate (R02340, EC 4.2.1.20). Catalysed by tryptophan synthase alpha chain: trpA; tryptophan synthase beta chain: trpB1, trpB2.
Acetate <=> Acetyl-CoA. ATP + Acetate + CoA <=> AMP + Diphosphate + Acetyl-CoA (R00235, EC 6.2.1.1). Catalysed by acetyl-CoA synthetase: acs1 (HLASA_0397), acs2 (HLASA_0399).
IMP <=> Inosine. IMP + H2O <=> Inosine + Orthophosphate (R01126, EC 3.1.3.5). Catalysed by 5'/3'-nucleotidase: surE2 (HLASA_1631).
AMP <=> Adenosine. AMP + H2O <=> Adenosine + Orthophosphate (R00183, EC 3.1.3.5). Catalysed by 5'/3'-nucleotidase: surE2.
L-Threonine <=> 2-Oxobutanoate. L-Threonine <=> 2-Oxobutanoate + Ammonia (R00996, EC 4.3.1.19). Catalysed by threonine dehydratase: ilvA (HLASA_0234).
L-Tyrosine <=> Tyramine. L-Tyrosine <=> Tyramine + CO2 (R00736, EC 4.1.1.25). Catalysed by tyrosine decarboxylase / aspartate 1-decarboxylase: gadD (HLASA_0638).
Ammonia <=> L-Glutamine. ATP + L-Glutamate + Ammonia <=> ADP + Orthophosphate + L-Glutamine (R00253, EC 6.3.1.2). Catalysed by glutamine synthetase: glnA1 (HLASA_0083), glnA2 (HLASA_1997).
Very-long-chain acyl-CoA <=> Very-long-chain alpha-carboxyacyl-CoA. ATP + Very-long-chain acyl-CoA + HCO3- <=> ADP + Orthophosphate + Very-long-chain alpha-carboxyacyl-CoA (R13256, EC 6.4.1.-). Catalysed by acetyl-CoA/propionyl-CoA/long-chain acyl-CoA carboxylase, biotin carboxylase, biotin carboxyl carrier protein: accC.
(2R)-3-Sulfolactate <=> 3-Sulfopyruvate. (2R)-3-Sulfolactate + NAD+ <=> 3-Sulfopyruvate + NADH + H+ (R07136, EC 1.1.1.37). Catalysed by malate dehydrogenase: mdhA.
N-Acetylornithine <=> L-Ornithine. N-Acetylornithine + H2O <=> Acetate + L-Ornithine (R00669, EC 3.5.1.16). Catalysed by acetylornithine deacetylase: argE1.
D-Glyceraldehyde <=> D-Glycerate. D-Glyceraldehyde + H2O + Oxidized ferredoxin <=> D-Glycerate + H+ + Reduced ferredoxin (R08571, EC 1.2.7.5). Catalysed by aldehyde:ferredoxin oxidoreductase: HLASA_1801, HLASA_1817, HLASA_1943.
L-Aspartate <=> beta-Alanine. L-Aspartate <=> beta-Alanine + CO2 (R00489, EC 4.1.1.11). Catalysed by tyrosine decarboxylase / aspartate 1-decarboxylase: gadD.
L-Serine <=> Pyruvate. L-Serine <=> Pyruvate + Ammonia (R00220, EC 4.3.1.19). Catalysed by threonine dehydratase: ilvA.
L-Glutamate + L-Cysteine <=> gamma-L-Glutamyl-L-cysteine. ATP + L-Glutamate + L-Cysteine <=> ADP + Orthophosphate + gamma-L-Glutamyl-L-cysteine (R00894, EC 6.3.2.2). Catalysed by glutamate---cysteine ligase / carboxylate-amine ligase: gcs2 (HLASA_1603).
1D-myo-Inositol 3-phosphate <=> myo-Inositol. 1D-myo-Inositol 3-phosphate + H2O <=> myo-Inositol + Orthophosphate (R01187, EC 3.1.3.25). Catalysed by myo-inositol-1(or 4)-monophosphatase: suhB (HLASA_1373).
(S)-Malate <=> Pyruvate + CO2. (S)-Malate + NADP+ <=> Pyruvate + CO2 + NADPH + H+ (R00216, EC 1.1.1.40). Catalysed by malate dehydrogenase (oxaloacetate-decarboxylating)(NADP+): HLASA_1710.
3'-Phosphoadenylyl sulfate <=> Sulfite. Thioredoxin + 3'-Phosphoadenylyl sulfate <=> Thioredoxin disulfide + Sulfite + Adenosine 3',5'-bisphosphate (R02021, EC 1.8.4.8). Catalysed by phosphoadenosine phosphosulfate reductase: HLASA_1527.
UDP-alpha-D-galactose <=> UDP-glucose. UDP-glucose <=> UDP-alpha-D-galactose (R00291, EC 5.1.3.2). Catalysed by UDP-glucose 4-epimerase: galE4 (HLASA_1166), galE5 (HLASA_1482).
GMP <=> Guanosine. GMP + H2O <=> Guanosine + Orthophosphate (R01227, EC 3.1.3.5). Catalysed by 5'/3'-nucleotidase: surE2.
4-Aminobutanoate <=> Succinate semialdehyde. 4-Aminobutanoate + 2-Oxoglutarate <=> Succinate semialdehyde + L-Glutamate (R01648, EC 2.6.1.19). Catalysed by 4-aminobutyrate aminotransferase: gabT (HLASA_1385).
Phosphatidylserine <=> Phosphatidylethanolamine. Phosphatidylserine <=> Phosphatidylethanolamine + CO2 (R02055, EC 4.1.1.65). Catalysed by phosphatidylserine decarboxylase: psd (HLASA_2108).
Fe-coproporphyrin III <=> Heme. Fe-coproporphyrin III + 2 S-Adenosyl-L-methionine <=> Heme + 2 CO2 + 2 5'-Deoxyadenosine + 2 L-Methionine (R12002, EC 1.3.98.6). Catalysed by AdoMet-dependent heme synthase: HLASA_0169.
Dihydrolipoylprotein <=> Enzyme N6-(dihydrolipoyl)lysine. Dihydrolipoylprotein + Lipoyl-carrier protein E2 <=> Glycine cleavage system H + Enzyme N6-(dihydrolipoyl)lysine (R12432, EC 2.3.1.204). Catalysed by lipoyl-[GcvH]:protein N-lipoyltransferase: lplA (HLASA_0262).
L-Arogenate <=> L-Phenylalanine. L-Arogenate <=> L-Phenylalanine + H2O + CO2 (R00691, EC 4.2.1.51). Catalysed by prephenate dehydratase: pheA.
D-Glucose 1-phosphate <=> D-Glucose 6-phosphate (R08639, EC 5.4.2.2). Catalysed by phosphomannomutase / phosphoglucomutase: pmu1.
GDP-4-dehydro-6-deoxy-D-mannose <=> GDP-L-fucose. GDP-L-fucose + NADP+ <=> GDP-4-dehydro-6-deoxy-D-mannose + NADPH + H+ (R05692, EC 1.1.1.271). Catalysed by GDP-L-fucose synthase: galE3 (HLASA_0929).
Ubiquinone + NADH + H+ => Ubiquinol + NAD+. Ubiquinone + NADH + H+ + 4 H+ <=> Ubiquinol + NAD+ + 4 H+ (R11945, EC 7.1.1.2). Catalysed by NADH-quinone oxidoreductase subunit A: nuoA (HLASA_1223); NADH-quinone oxidoreductase subunit B: nuoB (HLASA_1222); NADH-quinone oxidoreductase subunit H: nuoH (HLASA_1220); NADH-quinone oxidoreductase subunit I: nuoI (HLASA_1219); NADH-quinone oxidoreductase subunit J: nuoJ1 (HLASA_1218); NADH-quinone oxidoreductase subunit K: nuoK (HLASA_1216); NADH-quinone oxidoreductase subunit L: nuoL (HLASA_1215); NADH-quinone oxidoreductase subunit M: nuoM (HLASA_1214); NADH-quinone oxidoreductase subunit N: nuoN (HLASA_1213); NADH-quinone oxidoreductase subunit C/D: nuoCD (HLASA_1221).
D-Ribose 5-phosphate <=> 5-Phospho-alpha-D-ribose 1-diphosphate. ATP + D-Ribose 5-phosphate <=> AMP + 5-Phospho-alpha-D-ribose 1-diphosphate (R01049, EC 2.7.6.1). Catalysed by ribose-phosphate pyrophosphokinase: prsA (HLASA_0142).
(Glc)3 (GlcNAc)2 (Man)9 (PP-Dol)1 + Protein asparagine <=> Dolichyl diphosphate + (Glc)3 (GlcNAc)2 (Man)9 (Asn)1. Protein asparagine + G00008 <=> Dolichyl diphosphate + G00009 (R05976, EC 2.4.99.18). Catalysed by dolichyl-diphosphooligosaccharide---protein glycosyltransferase: HLASA_0890.
D-Ribose 5-phosphate + D-Glyceraldehyde 3-phosphate + L-Glutamine <=> Pyridoxal phosphate. D-Ribose 5-phosphate + D-Glyceraldehyde 3-phosphate + L-Glutamine <=> Pyridoxal phosphate + L-Glutamate + 3 H2O + Orthophosphate (R10089, EC 4.3.3.6). Catalysed by pyridoxal 5'-phosphate synthase pdxS subunit: pdxS (HLASA_1019), HLASA_3081; pyridoxal 5'-phosphate synthase pdxT subunit: pdxT (HLASA_1018), HLASA_3080.
2-Oxoadipate <=> Glutaryl-CoA. 2-Oxoadipate + CoA + NAD+ <=> Glutaryl-CoA + CO2 + NADH + H+ (R01933, EC 1.2.1.-). Catalysed by dihydrolipoyl dehydrogenase: lpdA2.
3-Oxostearoyl-[acp] <=> (3R)-3-Hydroxyoctadecanoyl-[acyl-carrier protein]. 3-Oxostearoyl-[acp] + NADPH + H+ <=> (3R)-3-Hydroxyoctadecanoyl-[acyl-carrier protein] + NADP+ (R07763, EC 1.1.1.100). Catalysed by 3-oxoacyl-[acyl-carrier protein] reductase: fabG1, fabG2, fabG3, HLASA_2121.
Octanoic acid <=> [Lipoyl-carrier protein E2]-N6-octanoyl-L-lysine. ATP + Octanoic acid + Lipoyl-carrier protein E2 <=> [Lipoyl-carrier protein E2]-N6-octanoyl-L-lysine + AMP + Diphosphate (R12429, EC 6.3.1.20). Catalysed by lipoate---protein ligase: lplB (HLASA_1043).
Retinol <=> Retinal. Retinol + NAD+ <=> Retinal + NADH + H+ (R02124, EC 1.1.1.1). Catalysed by alcohol dehydrogenase, propanol-preferring: HLASA_1709.
3-Oxopropanoate <=> beta-Alanine. beta-Alanine + 2-Oxoglutarate <=> 3-Oxopropanoate + L-Glutamate (R00908, EC 2.6.1.19). Catalysed by 4-aminobutyrate aminotransferase: gabT.
L-Glutamate <=> L-Glutamine. L-Glutamine + H2O <=> L-Glutamate + Ammonia (R00256, EC 3.5.1.2, 6.3.5.5). Catalysed by carbamoyl-phosphate synthase large subunit: carB; carbamoyl-phosphate synthase small subunit: carA; phosphoribosylformylglycinamidine synthase subunit PurQ / glutaminase: purQ.
2-Oxoglutarate <=> L-Glutamate. L-Glutamate + NAD+ + H2O <=> 2-Oxoglutarate + Ammonia + NADH + H+ (R00243, EC 1.4.1.3). Catalysed by glutamate dehydrogenase (NAD(P)+): gdhA1, gdhA2.
